One subsystem of Path2Models BMID000000142100, a genome-scale metabolic model of Chlamydia psittaci C19/98: 8 reactions and 7 genes.
The model assigns no subsystems; reactions are grouped by the KEGG pathway of their KEGG reaction, so a group may be only a fragment of its pathway. Arrows are two-way because the pipeline did not curate directions.

reaction | equation | compartment | EC | gene rule | PMID
alpha-D-Glucose 6-phosphate ketol-isomerase | beta-D-fructofuranose 6-phosphate(2-) ⇌ alpha-D-glucose 6-phosphate(2-) | intracellular | 5.3.1.9 | CPS0C_0799 | -
ATP:alpha-D-glucose-1-phosphate adenylyltransferase | H(+) + ATP + alpha-D-glucose 1-phosphate(2-) ⇌ diphosphate(3-) + ADP-D-glucose | intracellular | 2.7.7.27 | CPS0C_0152 | -
ADP-glucose:1,4-alpha-D-glucan 4-alpha-D-glucosyltransferase | linear maltodextrin + ADP ⇌ ADP-D-glucose + linear maltodextrin | intracellular | 2.4.1.21 | CPS0C_0891 | -
1,4-alpha-D-Glucan:1,4-alpha-D-glucan 6-alpha-D-(1,4-alpha-D-glucano)-transferase | linear maltodextrin ⇌ starch | intracellular | 2.4.1.18 | CPS0C_0299 | -
1,4-alpha-D-Glucan:orthophosphate alpha-D-glucosyltransferase | linear maltodextrin + alpha-D-glucose 1-phosphate(2-) ⇌ starch + phosphate | intracellular | 2.4.1.1 | CPS0C_0524 | -
R09995 | alpha,alpha-trehalose ⇌ starch | intracellular | - | CPS0C_0450 | -
1,4-alpha-D-Glucan:1,4-alpha-D-glucan 4-alpha-D-glycosyltransferase | maltose ⇌ D-glucopyranose + linear maltodextrin | intracellular | 2.4.1.25 | CPS0C_0504 | -
maltose glucohydrolase | maltose + H2O ⇌ 2 alpha-D-glucose | intracellular | 3.2.1.20 | CPS0C_0504 | -

Genes: CPS0C_0799, CPS0C_0152, CPS0C_0299, CPS0C_0524, CPS0C_0504, CPS0C_0891, CPS0C_0450

Subsystem: Starch and sucrose metabolism